PHAs Metabolism in an organism or community that the file does not name
Subsystem of GCF_903181455.1 (pascalaldo/bigg_models_data), a genome-scale metabolic model of an organism or community that the file does not name. It holds 4 reactions.
The model file names no subsystems; reactions are grouped by the subsystem or pathway that their identifiers have in BiGG, VMH, KEGG or MetaCyc, so a group may be only a fragment of its pathway.

1. R 3 Hydroxyacid Acyl CoA Synthetase  C101 (ACSPHAC101)
   3 Hydroxy 4Z decenic acid + ATP + CoA -> 3 Hydroxy 4Z decenoyl CoA + AMP + Diphosphate  (cytosol)

2. 3 hydroxyacyl Coa dehydratase   R  3 hydroxy  4Z  decenyl CoA (RECOAH26)
   3 Hydroxy 4Z decenoyl CoA <-> 2 trans 4 cis decadienoyl CoA + H2O  (cytosol)

3. 3 hydroxyacyl Coa dehydratase   3R  3 hydroxydecanoyl CoA (RECOAH4)
   (R)-Hydroxydecanoyl-CoA <-> Trans-Dec-2-enoyl-CoA + H2O  (cytosol)

4. R hydroxy acyl CoA thioesterase  C100 (RHACOAE100)
   (R)-Hydroxydecanoyl-CoA + H2O -> 3 hydroxydecanoic acid + CoA + H+  (cytosol)